Glycolysis / Gluconeogenesis in Capnocytophaga canimorsus
Subsystem of 28188.26 (emmamglass/PATHGENN), a genome-scale metabolic model of Capnocytophaga canimorsus. It holds 25 reactions and 28 genes.
The model file names no subsystems; reactions are grouped by the subsystem or pathway that their identifiers have in BiGG, VMH, KEGG or MetaCyc, so a group may be only a fragment of its pathway.
The model names genes by KEGG entries, such as tbz:BK011_03200. These are probably homologs, not this organism's own genes.

1. Itp:Oxaloacetate Carboxy-Lyase (Adding Itp; Phosphoenolpyruvate-Forming), EC 4.1.1.32
   Oxaloacetate + ITP → CO2 + Phosphoenolpyruvate + IDP  (cytosol)
   Genes: tbz:BK011_03200

2. Gtp:Oxaloacetate Carboxy-Lyase (Adding Gtp;Phosphoenolpyruvate-Forming), EC 4.1.1.32
   Oxaloacetate + GTP ⇌ CO2 + GDP + Phosphoenolpyruvate  (cytosol)
   Genes: tbz:BK011_03200

3. ATP:pyruvate 2-O-phosphotransferase, EC 2.7.1.40
   ADP + Phosphoenolpyruvate + H+ ⇌ ATP + Pyruvate  (cytosol)
   Genes: ccm:Ccan_02730

4. pyruvate dehydrogenase E1 component alpha subunit, EC 1.2.4.1, 2.2.1.6, 4.1.1.1
   Pyruvate + TPP + H+ → CO2 + 2-Hydroxyethyl-ThPP  (cytosol)
   Genes: ccm:Ccan_06010 or rub:GBA63_11955 or ccm:Ccan_06140 or ccm:Ccan_09200 or ccm:Ccan_06020

5. 2-(alpha-Hydroxyethyl)thiamine diphosphate:lipoamide, EC 1.2.4.1
   Lipoamide + 2-Hydroxyethyl-ThPP ⇌ TPP + S-Acetyldihydrolipoamide  (cytosol)
   Genes: ccm:Ccan_06140 or ccm:Ccan_09200

6. DIHYDLIPACETRANS-RXN, EC 2.3.1.12
   Acetyl-CoA + Dihydrolipoamide ⇌ S-Acetyldihydrolipoamide + CoA  (cytosol)
   Genes: ccm:Ccan_09190

7. ATP:oxaloacetate carboxy-lyase (transphosphorylating), EC 4.1.1.49
   ATP + Oxaloacetate ⇌ ADP + CO2 + Phosphoenolpyruvate  (cytosol)
   Genes: ccyn:CGC48_09870

8. 14-3-2-protein, EC 4.2.1.11
   2-Phospho-D-glycerate ⇌ H2O + Phosphoenolpyruvate  (cytosol)
   Genes: ccm:Ccan_04710

9. Enzyme N6-(Dihydrolipoyl)Lysine:Nad+ Oxidoreductase; Dihydrolipoyl Dehydrogenase, EC 1.8.1.4
   Dihydrolipoamide-E + NAD ⇌ Enzyme N6-(lipoyl)lysine + NADH + H+  (cytosol)
   Genes: ccm:Ccan_08480 or ccm:Ccan_05180

10. Acetyl-Coa Synthetase, EC 6.2.1.1
   ATP + CoA + Acetate → PPi + AMP + Acetyl-CoA + H+  (cytosol)
   Genes: ccm:Ccan_09210

11. ATP:alpha-D-glucose 6-phosphotransferase, EC 2.7.1.1, 2.7.1.2
   ATP + ALPHA-D-GLUCOSE ⇌ 6-O-phosphonato-alpha-D-glucopyranose + ADP + H+  (cytosol)
   Genes: myl:C3E77_01360

12. RXN-6182, EC 5.3.1.9
   6-O-phosphonato-alpha-D-glucopyranose ⇌ 6-O-phosphonato-beta-D-fructofuranose  (cytosol)
   Genes: ccm:Ccan_17560

13. D-fructose 1,6-diphosphatase, EC 3.1.3.11
   1,6-di-O-phosphonato-beta-D-fructofuranose + H2O ⇌ 6-O-phosphonato-beta-D-fructofuranose + Phosphate  (cytosol)
   Genes: ccm:Ccan_02830

14. 6-phosphofructokinase, EC 2.7.1.11
   ATP + 6-O-phosphonato-beta-D-fructofuranose ⇌ ADP + H+ + 1,6-di-O-phosphonato-beta-D-fructofuranose  (cytosol)
   Genes: ccm:Ccan_10230

15. 1,6-Diphosphofructose aldolase, EC 4.1.2.13
   1,6-di-O-phosphonato-beta-D-fructofuranose ⇌ Glycerone-phosphate + Glyceraldehyde3-phosphate  (cytosol)
   Genes: ccm:Ccan_16610

16. Triosephosphate Isomerase, EC 5.3.1.1
   Glyceraldehyde3-phosphate ⇌ Glycerone-phosphate  (cytosol)
   Genes: peo:AS203_08950 or ccm:Ccan_20660

17. 3-phosphoglyceraldehyde dehydrogenase, EC 1.2.1.12, 1.2.1.59
   NAD + Phosphate + Glyceraldehyde3-phosphate ⇌ 1,3-Bisphospho-D-glycerate + NADH + H+  (cytosol)
   Genes: ccm:Ccan_10210

18. 3-PGK, EC 2.7.2.3
   ATP + 3-Phosphoglycerate ⇌ ADP + 1,3-Bisphospho-D-glycerate  (cytosol)
   Genes: ccm:Ccan_01920

19. D-glyceraldehyde 3-phosphate:NADP+ oxidoreductase, EC 1.2.1.9
   H2O + NADP + Glyceraldehyde3-phosphate ⇌ NADPH + 2 H+ + 3-Phosphoglycerate  (cytosol)
   Genes: ccm:Ccan_17910

20. 2-Phospho-D-glycerate 2,3-phosphomutase, EC 5.4.2.1, 5.4.2.11, 5.4.2.12
   3-Phosphoglycerate ⇌ 2-Phospho-D-glycerate  (cytosol)
   Genes: ccoo:ATE51_02782 or ccm:Ccan_14900

21. Aldose 1-epimerase, EC 5.1.3.3
   D-Glucose ⇌ beta-D-Glucose  (cytosol)
   Genes: ccm:Ccan_05570

22. Glucokinase, EC 2.7.1.1, 2.7.1.2
   ATP + beta-D-Glucose ⇌ ADP + H+ + beta-D-Glucose 6-phosphate  (cytosol)
   Genes: myl:C3E77_01360

23. Glucose-6-Phosphate Isomerase, EC 5.1.3.15, 5.3.1.9
   D-glucose-6-phosphate ⇌ beta-D-Glucose 6-phosphate  (cytosol)
   Genes: ccm:Ccan_17560

24. Glucose-6-Phosphate Isomerase, EC 5.3.1.9
   beta-D-Glucose 6-phosphate ⇌ D-fructose-6-phosphate  (cytosol)
   Genes: ccm:Ccan_17560

25. Phosphoglucomutase, EC 5.4.2.2, 5.4.2.5
   Glucose-1-phosphate ⇌ D-glucose-6-phosphate  (cytosol)
   Genes: salx:SALLE_v1c03860 or ccm:Ccan_07910